One subsystem of Path2Models BMID000000140254, a genome-scale metabolic model of Halobacterium salinarum (strain ATCC 700922 / JCM 11081 / NRC-1): 4 reactions and 7 genes.
The model assigns no subsystems; reactions are grouped by the KEGG pathway of their KEGG reaction, so a group may be only a fragment of its pathway. Arrows are two-way because the pipeline did not curate directions.

1. ATP:D-glucose 6-phosphotransferase, EC 2.7.1.1, 2.7.1.2
   H(+) + beta-D-glucose 6-phosphate(2-) + ADP <=> ATP + D-glucopyranose  (intracellular)
   Genes: VNG_RS10285

2. 1D-myo-Inositol 3-phosphate phosphohydrolase, EC 3.1.3.25
   H2O + 1D-myo-inositol 3-phosphate(2-) <=> myo-inositol + phosphate  (intracellular)
   Genes: VNG_RS05370

3. dTTP:alpha-D-glucose-1-phosphate thymidylyltransferase, EC 2.7.7.24, 2.7.7.33
   H(+) + diphosphate(3-) + dTDP-alpha-D-glucose <=> H(+) + dTTP(3-) + alpha-D-glucose 1-phosphate(2-)  (intracellular)
   Genes: VNG_RS00035 or aglF or VNG_RS00265 or VNG_RS01525 or aglF

4. alpha-D-Glucose 1-phosphate 1,6-phosphomutase, EC 5.4.2.2, 5.4.2.5
   beta-D-glucose 6-phosphate(2-) <=> alpha-D-glucose 1-phosphate(2-)  (intracellular)
   Genes: glmM

Subsystem: Streptomycin biosynthesis